Lysine metabolism in Homo sapiens
Subsystem of blankName (saracardoso/Metabolic_Models), a genome-scale metabolic model of Homo sapiens. It holds 37 reactions and 46 genes.

reaction | equation | compartment | EC | gene rule | PMID
MAR04239 | 2-oxoadipate + CoA + NAD+ => CO2 + glutaryl-CoA + NADH | mitochondria | 1.2.4.2 | DLD and OGDH and DLST | 10676873
Acyl Coenzyme A Dehydrogenase for Glutaryl Coenzyme A, Forming Trans-Delta-2-Glutaryl Coenzyme A | FAD + glutaryl-CoA => FADH2 + Trans-Delta-2-Glutaryl Coenzyme A | mitochondria | - | - | 16573641, 18348873, 16111821
Acyl Coenzyme A Dehydrogenase for Glutaryl Coenzyme A, Forming 3-Hydroxy-Glutaryl Coenzyme A | H2O + Trans-Delta-2-Glutaryl Coenzyme A => 3-Hydroxy-Glutaryl Coenzyme A | mitochondria | - | - | 16573641, 18348873, 16111821
Formation of 3-Hydroxy-Glutarate | H2O + 3-Hydroxy-Glutaryl Coenzyme A => CoA + H+ + 3-Hydroxy-Glutarate | mitochondria | - | - | 16573641, 18348873, 16111821
Formation of Glutaconyl Coenzyme A | FAD + glutaryl-CoA => FADH2 + Glutaconyl Coenzyme A | mitochondria | - | - | 16573641, 18348873, 16111821, 15922108 Closed in the default model.
Formation of Glutaconic Acid | H2O + Glutaconyl Coenzyme A => CoA + H+ + Glutaconate | mitochondria | - | - | 16573641, 18348873, 16111821, 15922108 Closed in the default model.
MAR04596 | 2-oxoadipate + glutamate => AKG + L-2-aminoadipate | cytosol | 2.6.1.39 | AADAT | 8087205 Closed in the default model.
MAR06979 | AKG + N6,N6,N6-trimethyl-L-lysine + O2 => 3-hydroxy-N6,N6,N6-trimethyl-L-lysine + CO2 + succinate | cytosol | 1.14.11.8 | TMLHE | -
MAR06980 | 3-hydroxy-N6,N6,N6-trimethyl-L-lysine + H+ => 4-trimethylammoniobutanal + glycine | cytosol | 2.1.2.1 | SHMT2 | -
MAR06981 | 4-trimethylammoniobutanal + H2O + NAD+ => gamma-butyrobetaine + 2 H+ + NADH | cytosol | 1.2.1.47 | ALDH9A1 | -
MAR06982 | AKG + gamma-butyrobetaine + O2 => CO2 + L-carnitine + succinate | cytosol | 1.4.11.1 | BBOX1 | - Closed in the default model.
MAR04599 | 2-oxoadipate + H+ + lipoamide => CO2 + S-glutaryldihydrolipoamide | mitochondria | 1.2.4.2 | OGDH or DHTKD1 or OGDHL | 10676873
MAR06415 | CoA + S-glutaryldihydrolipoamide => dihydrolipoamide + glutaryl-CoA | mitochondria | 2.3.1.61 | DLST | 9620315
MAR04740 | 1-piperideine-6-carboxylate + H+ + H2O <=> 2-aminoadipate 6-semialdehyde | cytosol | 1.14.17.1 | - | 3443096, 3443096, 7759508, 7759508, 9763470, 3443096, 7759508, 3443096, 9763470, 7759508, 3443096, 9763470, 7759508, 9763470, 3443096, 9763470, 7759508, 3443096, 3443096, 9763470, 7759508, 9763470, 7759508, 3443096, 9763470, 7759508, 3443096, 9763470, 7759508, 9763470
MAR04737 | 2-aminoadipate 6-semialdehyde + H2O + NAD+ => 2 H+ + L-2-aminoadipate + NADH | cytosol | 1.2.1.31 | ALDH7A1 | 2160277
MAR08017 | H2O + lysine + O2 => 6-amino-2-oxohexanoate + H+ + H2O2 + NH3 | peroxisome | - | - | - Closed in the default model.
MAR08018 | 6-amino-2-oxohexanoate => delta1-piperideine-2-carboxylate + H2O | peroxisome | - | - | - Closed in the default model.
MAR08019 | delta1-piperideine-2-carboxylate + H+ + NADH => L-pipecolate + NAD+ | peroxisome | - | - | - Closed in the default model.
MAR08021 | L-pipecolate + O2 => 1-piperideine-6-carboxylate + H+ + H2O2 | peroxisome | 1.5.3.1, 1.5.3.7 | PIPOX | -
MAR08025 | [protein]-L-lysine + SAM => H+ + histone-N6-methyl-L-lysine + SAH | nucleus | 2.1.1.43 | (KMT2C and KMT2B) or (KMT2C and KMT2D) or KMT2E or SETD1A or SUV39H1 or DOT1L or EZH2 or EZH1 or NSD2 or KMT5B or ASH1L or KMT2A or KMT5C or SETDB2 or SETD1B or SETDB1 or SETD7 or NSD3 or SUV39H2 or NSD1 or SETMAR or EHMT1 or SETD2 or KMT5A or EHMT2 | -
MAR08026 | histone-N6-methyl-L-lysine + SAM => [protein]-N6,N6-dimethyl-L-lysine + H+ + SAH | nucleus | 2.1.1.43 | (KMT2C and KMT2B) or (KMT2C and KMT2D) or KMT2E or SETD1A or SUV39H1 or DOT1L or EZH2 or EZH1 or NSD2 or KMT5B or ASH1L or KMT2A or KMT5C or SETDB2 or SETD1B or SETDB1 or SETD7 or NSD3 or SUV39H2 or NSD1 or SETMAR or EHMT1 or SETD2 or KMT5A or EHMT2 | -
MAR08027 | [protein]-N6,N6-dimethyl-L-lysine + SAM => [protein]-N6,N6,N6-trimethyl-L-lysine + H+ + SAH | nucleus | 2.1.1.43 | (KMT2C and KMT2B) or (KMT2C and KMT2D) or KMT2E or SETD1A or SUV39H1 or DOT1L or EZH2 or EZH1 or NSD2 or KMT5B or ASH1L or KMT2A or KMT5C or SETDB2 or SETD1B or SETDB1 or SETD7 or NSD3 or SUV39H2 or NSD1 or SETMAR or EHMT1 or SETD2 or KMT5A or EHMT2 | -
MAR08029 | [protein]-N6,N6,N6-trimethyl-L-lysine + H2O => H+ + N6,N6,N6-trimethyl-L-lysine + [protein] | endoplasmic reticulum | 3.4.21.89, 3.4.-.- | SPCS1 and SPCS2 and SPCS3 and SEC11A and SEC11C | -
Hydroxylation of 2-Oxoadipate | 2-oxoadipate + H+ + NADH => NAD+ + 2-Hydroxyadipic Acid | cytosol | 1.1.1.172 | - | 21962087 Closed in the default model.
Hydrolysis of Acetyl-Lysine | H2O + Acetyl-L-Lysine => acetate + lysine | cytosol | 3.5.1.17 | - | 21962087 Closed in the default model.
MAR06974 | [protein] + lysine => [protein]-L-lysine + H2O | cytosol | - | - | -
MAR06975 | [protein]-L-lysine + SAM => [protein]-N6-methyl-L-lysine + H+ + SAH | cytosol | 2.1.1.43 | (KMT2C and KMT2B) or (KMT2C and KMT2D) or KMT2E or SETD1A or SUV39H1 or DOT1L or NSD2 or KMT5B or ASH1L or KMT2A or KMT5C or SETDB2 or SETD1B or SETDB1 or SETD7 or NSD3 or SUV39H2 or NSD1 or SETMAR or EHMT1 or SETD2 or KMT5A or SMYD3 or EHMT2 | -
MAR06976 | [protein]-N6-methyl-L-lysine + SAM => [protein]-N6,N6-dimethyl-L-lysine + H+ + SAH | cytosol | 2.1.1.43 | (KMT2C and KMT2B) or (KMT2C and KMT2D) or KMT2E or SETD1A or SUV39H1 or DOT1L or NSD2 or KMT5B or ASH1L or KMT2A or KMT5C or SETDB2 or SETD1B or SETDB1 or SETD7 or NSD3 or SUV39H2 or NSD1 or SETMAR or EHMT1 or SETD2 or KMT5A or SMYD3 or EHMT2 | -
MAR06977 | [protein]-N6,N6-dimethyl-L-lysine + SAM => [protein]-N6,N6,N6-trimethyl-L-lysine + H+ + SAH | cytosol | 2.1.1.43 | (KMT2C and KMT2B) or (KMT2C and KMT2D) or KMT2E or SETD1A or SUV39H1 or DOT1L or NSD2 or KMT5B or ASH1L or KMT2A or KMT5C or SETDB2 or SETD1B or SETDB1 or SETD7 or NSD3 or SUV39H2 or NSD1 or SETMAR or EHMT1 or SETD2 or KMT5A or SMYD3 or EHMT2 | -
MAR06978 | [protein]-N6,N6,N6-trimethyl-L-lysine + H2O => [protein] + H+ + N6,N6,N6-trimethyl-L-lysine | cytosol | 3.4.21.89, 3.4.-.- | SPCS1 and SPCS2 and SPCS3 and SEC11A and SEC11C | -
Formation of Homocitrulline | carbamoyl-phosphate + lysine <=> H+ + Pi + Homocitrulline | cytosol | 2.1.3.8 | - | 21962087
Acetylation of Lysine | acetyl-CoA + lysine => CoA + H+ + Acetyl-L-Lysine | mitochondria | - | - | 21962087 Closed in the default model.
MAR04288 | AKG + H+ + lysine + NADPH => H2O + NADP+ + saccharopine | mitochondria | 1.5.1.8 | AASS | - Closed in the default model.
MAR04667 | H2O + NAD+ + saccharopine => 2-aminoadipate 6-semialdehyde + glutamate + H+ + NADH | mitochondria | 1.5.1.9 | AASS or SCCPDH | 235294, 4774398 Closed in the default model.
MAR04739 | 2-aminoadipate 6-semialdehyde + H2O + NAD+ => 2 H+ + L-2-aminoadipate + NADH | mitochondria | 1.2.1.31 | ALDH7A1 | - Closed in the default model.
MAR04597 | 2-oxoadipate + glutamate <=> AKG + L-2-aminoadipate | mitochondria | 2.6.1.39 | AADAT | 8087205
MAR04668 | H2O + NADP+ + saccharopine => 2-aminoadipate 6-semialdehyde + glutamate + H+ + NADPH | mitochondria | 1.5.1.10 | AASS | 2117549 Closed in the default model.

Genes: DLD, OGDH, DLST, AASS, AADAT, DHTKD1, OGDHL, SCCPDH, ALDH7A1, KMT2C, KMT2B, KMT2D, KMT2E, SETD1A, SUV39H1, DOT1L, NSD2, KMT5B, ASH1L, KMT2A, KMT5C, SETDB2, SETD1B, SETDB1, SETD7, NSD3, SUV39H2, NSD1, SETMAR, EHMT1, SETD2, KMT5A, SMYD3, EHMT2, SPCS1, SPCS2, SPCS3, SEC11A, SEC11C, TMLHE, SHMT2, ALDH9A1, BBOX1, PIPOX, EZH2, EZH1